One subsystem of blankName (saracardoso/Metabolic_Models), a genome-scale metabolic model of Homo sapiens: 30 reactions and 32 genes.

reaction | equation | compartment | EC | gene rule | PMID
MAR08545 | arachidonate + O2 -> 12(R)-HPETE | cytosol | 1.13.11.- | ALOX12B | -
MAR08546 | (13E)-11alpha-hydroxy-9,15-dioxoprost-13-enoate + H+ + NADPH <-> NADP+ + prostaglandin E1 | cytosol | - | DHRS4 or CBR1 or CBR3 | -
MAR08547 | H2O + leukotriene C4 <-> glycine + leukotriene F4 | cytosol | - | - | -
MAR08549 | H2O + leukotriene F4 -> glutamate + leukotriene E4 | cytosol | - | - | - Closed in the default model.
MAR08550 | GSH + leukotriene A4 -> leukotriene C4 | endoplasmic reticulum | 4.4.1.20 | LTC4S | -
MAR08548 | H2O + leukotriene C4 <-> glutamate + LTD4 | endoplasmic reticulum | 2.3.2.2 | GGT5 or GGT1 or GGTLC2 or GGT7 or GGT2P or GGTLC1 or GGT6 | -
MAR08552 | H2O + LTD4 -> glycine + leukotriene E4 | cytosol | - | - | - Closed in the default model.
MAR08554 | arachidonate + H+ + NADPH + O2 -> 12-hydroxy-arachidonate + H2O + NADP+ | endoplasmic reticulum | 1.14.14.1 | CYP2F1 | -
MAR08555 | arachidonate + H+ + NADPH + O2 -> 18-hydroxy-arachidonate + H2O + NADP+ | endoplasmic reticulum | 1.14.14.1 | CYP4F8 | -
MAR08556 | arachidonate + H+ + NADPH + O2 -> 10-HETE + H2O + NADP+ | endoplasmic reticulum | 1.14.14.1 | CYP4F12 | -
MAR08557 | arachidonate + H+ + NADPH + 2 O2 -> H2O + NADP+ + prostaglandin H2 | cytosol | 1.14.99.1 | PTGS2 or PTGS1 | - Closed in the default model.
MAR08558 | arachidonate + H+ + NADPH + 2 O2 -> H2O + NADP+ + prostaglandin H2 | endoplasmic reticulum | 1.14.99.1 | PTGS2 or PTGS1 | - Closed in the default model.
MAR08560 | prostaglandin E2 <-> prostaglandin H2 | endoplasmic reticulum | 5.3.99.3 | PTGES3 or PTGES2 or PTGES | -
MAR08559 | prostaglandin D2 -> prostaglandin H2 | endoplasmic reticulum | 5.3.99.2 | PTGDS or HPGDS | - Closed in the default model.
MAR08561 | 20-OH-LTB4 + O2 -> 20-COOH-LTB4 + H+ + H2O | endoplasmic reticulum | - | - | - Closed in the default model.
Cytochrome P450 Leukotriene B4 | 20-OH-LTB4 + NADPH + 1.5 O2 -> 20-COOH-LTB4 + 2 H2O + NADP+ | endoplasmic reticulum | - | - | 11160764, 2172735, 3001504 Closed in the default model.
RE2078M | prostaglandin E2 -> H2O + prostaglandin A2 | mitochondria | - | - | 10200320, 234423 Closed in the default model.
Long-Chain-Fatty-Acid- Coenzyme A Ligase | 6,7-dihydro-5-oxo-12-epi-LTB4 + ATP + CoA <-> 5-oxo-12(R)-hydroxy-eicosa-(8E,10E,14Z)-trienoyl-CoA + AMP + PPi | mitochondria | 6.2.1.3 | ACSL4 or ACSL3 or ACSL1 or ACSL6 or ACSL5 | 9784915
Long-Chain-Fatty-Acid- Coenzyme A Ligase | 6,7-dihydro-5-oxo-12-epi-LTB4 + ATP + CoA <-> 5-oxo-12(R)-hydroxy-eicosa-(8E,10E,14Z)-trienoyl-CoA + AMP + PPi | endoplasmic reticulum | 6.2.1.3 | ACSL4 or ACSL3 or SLC27A2 or ACSL1 or ACSL6 or ACSL5 | 9784915
Long-Chain-Fatty-Acid- Coenzyme A Ligase | 6,7-dihydro-5-oxo-12-epi-LTB4 + ATP + CoA <-> 5-oxo-12(R)-hydroxy-eicosa-(8E,10E,14Z)-trienoyl-CoA + AMP + PPi | peroxisome | 6.2.1.3 | ACSL4 or ACSL3 or SLC27A2 or ACSL1 or ACSL6 or ACSL5 | 9784915
RE3421R | prostaglandin J2 -> delta-12-prostaglandin J2 | endoplasmic reticulum | - | - | 11786541, 8521498 Closed in the default model.
Leukotriene-B4 20-Monooxygenase | 10,11-dihydro-12-epi-LTB4 + H+ + NADPH + O2 -> 20-OH-10,11-dihydro-LTB4 + H2O + NADP+ | cytosol | 1.14.13.30 | - | 8244977, 9862787
Leukotriene-B4 20-Monooxygenase | H+ + NADPH + O2 + 10,11-dihydro-12-epi-LTB4 -> 20-OH-10,11-dihydro-LTB4 + H2O + NADP+ | endoplasmic reticulum | 1.14.13.30 | CYP4F22 or CYP4F2 or CYP4F3 | 8244977, 9862787
Long-Chain-Fatty-Acid- Coenzyme A Ligase | 10,11-dihydro-12-epi-LTB4 + ATP + CoA <-> 10,11-dihydro-LTB4-CoA + AMP + PPi | mitochondria | 6.2.1.3 | ACSL4 or ACSL3 or ACSL1 or ACSL6 or ACSL5 | 9784915
Long-Chain-Fatty-Acid- Coenzyme A Ligase | ATP + CoA + 10,11-dihydro-12-epi-LTB4 <-> 10,11-dihydro-LTB4-CoA + AMP + PPi | endoplasmic reticulum | 6.2.1.3 | ACSL4 or ACSL3 or SLC27A2 or ACSL1 or ACSL6 or ACSL5 | 9784915
Long-Chain-Fatty-Acid- Coenzyme A Ligase | 10,11-dihydro-12-epi-LTB4 + ATP + CoA <-> 10,11-dihydro-LTB4-CoA + AMP + PPi | peroxisome | 6.2.1.3 | ACSL4 or ACSL3 or SLC27A2 or ACSL1 or ACSL6 or ACSL5 | 9784915
RE3452C | 3 arachidonate + 5 H+ + 5 O2- -> 3 12-peroxy-(5Z,8Z,10E,14Z)-eicosatetraenoate + 4 H2O | cytosol | - | - | 2123555
RE3490C | 15(S)-HPETE -> 15(S)-HEPE + H2O | cytosol | 3.1.2.2 | - | 11034610 Closed in the default model.
Formation of 15-Keto-Prostaglandin F2A | NAD+ + prostaglandin F2alpha <-> H+ + NADH + 15-Keto-Prostaglandin F2A | cytosol | 1.1.1.141, 1.1.1.196 | HPGD | 21962087
Formation of Thromboxane B2 | H2O + thromboxane A2 <-> thromboxane B2 | cytosol | - | - | 21962087

Genes: ALOX12B, DHRS4, CBR1, CBR3, GGT5, GGT1, GGTLC2, GGT7, GGT2P, GGTLC1, GGT6, LTC4S, CYP2F1, CYP4F8, CYP4F12, PTGS2, PTGS1, PTGDS, HPGDS, PTGES3, PTGES2, PTGES, ACSL4, ACSL3, ACSL1, ACSL6, ACSL5, SLC27A2, CYP4F22, CYP4F2, CYP4F3, HPGD

Subsystem: Eicosanoid metabolism